Geraniol degradation in an organism or community that the file does not name
Subsystem of BPE_RA12 (Devlin-Moyer/macaw), a genome-scale metabolic model of an organism or community that the file does not name. It holds 5 reactions and 7 genes.

1. rxn07878, EC 1.3.99.-
   Acceptor + Citronellyl-CoA => Reduced acceptor + Geranoyl-CoA  (system)
   Genes: BP0640

2. 3-hydroxy-3-(4-methylpent-3-en-1-yl)glutaryl-CoA acetate-lyase (7-methyl-3-oxooct-6-enoyl-CoA-forming), EC 4.1.3.4, 4.1.3.26
   3-Hydroxy-3-(4-methylpent-3-en-1-yl)glutaryl-CoA => Acetate + 7-Methyl-3-oxo-6-octenoyl-CoA  (system)
   Genes: BP0556 or BP3695

3. 7-methyl-3-oxo-6-octenoyl-CoA:acetyl-CoA C-acyltransferase, EC 2.3.1.16
   CoA + 7-Methyl-3-oxo-6-octenoyl-CoA => Acetyl-CoA + 5-Methylhex-4-enoyl-CoA  (system)
   Genes: BP2759

4. 3-hydroxy-5-methylhex-4-enoyl-CoA hydro-lyase, EC 4.2.1.17
   H2O + (2E)-5-Methylhexa-2,4-dienoyl-CoA => 3-Hydroxy-5-methylhex-4-enoyl-CoA  (system)
   Genes: BP3198 or BP3277 or BP3304

5. 3-methylcrotonyl-CoA:acetyl-CoA C-acyltransferase, EC 2.3.1.16
   CoA + 5-Methyl-3-oxo-4-hexenoyl-CoA => Acetyl-CoA + 3-Methylcrotonyl-CoA  (system)
   Genes: BP2759